One subsystem of Path2Models BMID000000140466, a genome-scale metabolic model of Macaca mulatta: 15 reactions and 19 genes.
The model assigns no subsystems; reactions are grouped by the KEGG pathway of their KEGG reaction, so a group may be only a fragment of its pathway. Arrows are two-way because the pipeline did not curate directions.

1. acetyl-CoA:acetoacetyl-CoA C-acetyltransferase (thioester-hydrolysing, carboxymethyl-forming), EC 2.3.3.10, 4.1.3.5
   H(+) + CoA + (3S)-3-hydroxy-3-methylglutaryl-CoA(5-) <=> acetoacetyl-CoA(4-) + H2O + acetyl-CoA(4-)  (intracellular)
   Genes: HMGCS1 or HMGCS2
   KEGG R01978

2. Acetyl-CoA:acetyl-CoA C-acetyltransferase, EC 2.3.1.16, 2.3.1.9
   CoA + acetoacetyl-CoA(4-) <=> 2 acetyl-CoA(4-)  (intracellular)
   Genes: ACAT1 or LOC708750
   KEGG R00238

3. (R)-Mevalonate:NADP+ oxidoreductase (CoA acylating), EC 1.1.1.34
   2 H(+) + (3S)-3-hydroxy-3-methylglutaryl-CoA(5-) + 2 NADPH <=> CoA + (R)-mevalonate + 2 NADP(+)  (intracellular)
   Genes: HMGCR
   KEGG R02082

4. ATP:(R)-mevalonate 5-phosphotransferase, EC 2.7.1.36
   H(+) + (R)-5-phosphonatomevalonate(3-) + ADP <=> ATP + (R)-mevalonate  (intracellular)
   Genes: MVK
   KEGG R02245

5. Isopentenyl-diphosphate delta3-delta2-isomerase, EC 5.3.3.2
   Dimethylallyl diphosphate <=> Isopentenyl diphosphate  (intracellular)
   Genes: IDI1
   KEGG R01123

6. ATP:(R)-5-diphosphomevalonate carboxy-lyase (adding ATP; isopentenyl-diphosphate-forming), EC 4.1.1.33
   H(+) + CO(2) + ADP + Isopentenyl diphosphate + phosphate <=> ATP + (R)-Mevalonate-5-diphosphate  (intracellular)
   Genes: MVD
   KEGG R01121

7. ATP:(R)-5-phosphomevalonate phosphotransferase, EC 2.7.4.2
   (R)-Mevalonate-5-diphosphate + ADP <=> H(+) + ATP + (R)-5-phosphonatomevalonate(3-)  (intracellular)
   Genes: PMVK
   KEGG R03245

8. GPPSYN-RXN, EC 2.5.1.1, 2.5.1.10, 2.5.1.29
   Dimethylallyl diphosphate + Isopentenyl diphosphate <=> Geranyl diphosphate + diphosphate(3-)  (intracellular)
   Genes: GGPS1 or LOC709287
   KEGG R01658

9. Geranyl-diphosphate:isopentenyl-diphosphate geranyltrans-transferase, EC 2.5.1.1, 2.5.1.10, 2.5.1.29
   Geranyl diphosphate + Isopentenyl diphosphate <=> diphosphate(3-) + Farnesyl diphosphate  (intracellular)
   Genes: GGPS1 or LOC709287
   KEGG R02003

10. trans,trans-Farnesyl-diphosphate:isopentenyl-diphosphate farnesyltranstransferase, EC 2.5.1.29
   Farnesyl diphosphate + Isopentenyl diphosphate <=> diphosphate(3-) + Geranylgeranyl diphosphate  (intracellular)
   Genes: GGPS1
   KEGG R02061

11. (2E,6E)-farnesyl-diphosphate:isopentenyl-diphosphate cistransferase (adding 10-55 isopentenyl units), EC 2.5.1.87
   Farnesyl diphosphate + Isopentenyl diphosphate <=> diphosphate(3-) + Dehydrodolichol diphosphate  (intracellular)
   Genes: DHDDS
   KEGG R05556

12. (2E,6E)-farnesyl-diphosphate:isopentenyl-diphosphate farnesyltranstransferase (adding 7 isopentenyl units), EC 2.5.1.91
   H(+) + Farnesyl diphosphate + 7 Isopentenyl diphosphate <=> 7 diphosphate(3-) + all-trans-decaprenyl diphosphate  (intracellular)
   Genes: PDSS2 or PDSS1
   KEGG R09249

13. farnesyl-diphosphate:protein-cysteine farnesyltransferase, EC 2.5.1.58
   Farnesyl diphosphate + Protein-cysteine <=> diphosphate(3-) + S-Farnesyl protein  (intracellular)
   Genes: FNTB or FNTA
   KEGG R09844

14. CAAX protease, EC 3.4.22.-, 3.4.24.84
   H2O + S-Farnesyl protein <=> a peptide + Protein C-terminal S-farnesyl-L-cysteine  (intracellular)
   Genes: RCE1 or ZMPSTE24
   KEGG R09845

15. S-(2E,6E)-farnesyl-L-cysteine oxidase, EC 1.8.3.5, 1.8.3.6
   H2O + dioxygen + S-(2E,6E)-farnesyl-L-cysteine <=> (2E,6E)-farnesal + hydrogen peroxide + L-cysteine zwitterion  (intracellular)
   Genes: PCYOX1
   KEGG R09562

Subsystem: Terpenoid backbone biosynthesis